652.6 (emmamglass/ProbioticsAndWomensHealth): Exchange and demand reactions
Organism: Aeromonas schubertii
42 reactions.

Boundary reactions, extracellular, both ways: Folate; Co2+; Riboflavin; Thiamin; L-Valine; Cl-; Phosphate; Mn2+; Mg; Deoxycytidine; L-Methionine; Citrate; Oxaloacetate; L-Tryptophan; Citrulline; L-Leucine; L-Tyrosine; Na+; BIOT; L-Histidine; Ca2+; L-Phenylalanine; K+; Adenosine; Fe2+; H2O; H+; L-Alanine; L-Arginine; L-Asparagine; L-Aspartate; L-Cysteine; L-Glutamine; L-Glutamate; Glycine; L-Isoleucine; L-Lysine; L-Proline; L-Serine; L-Threonine; D-Glucose.
Boundary reactions, cytosol, leaves the system: Biomass.